Bacillus_anthracis_str._Ames_SEED_model (yw595/SEED): Reactions with no subsystem (part 2 of 4)
Organism: Bacillus anthracis str. Ames
726 reactions and 467 genes.

reaction | equation | compartment | EC | gene rule | PMID
rxn09310: thiazole phosphate synthesis | ATP + L-Tyrosine + L-Cysteine + 1-deoxy-D-xylulose5-phosphate -> H2O + CO2 + PPi + AMP + L-Alanine + 4-Methyl-5--2-phosphoethyl-thiazole + 4-Hydroxy-benzylalcohol | cytosol | - | peg.4825 and peg.684 and peg.685 and peg.686 | -
rxn02286: UDP-N-acetylmuramate:L-alanine ligase (ADP-forming) | ATP + L-Alanine + UDP-MurNAc -> ADP + Phosphate + H+ + UDP-N-acetylmuramoyl-L-alanine | cytosol | 6.3.2.8 | peg.4564 | -
rxn02008: UDP-N-acetylmuramoyl-L-alanine:D-glutamate ligase(ADP-forming) | ATP + D-Glutamate + UDP-N-acetylmuramoyl-L-alanine -> ADP + Phosphate + H+ + UDP-N-acetylmuramoyl-L-alanyl-D-glutamate | cytosol | 6.3.2.9 | peg.3719 | -
rxn12643: aminopeptidase | H2O + Ala-Leu <-> L-Alanine + L-Leucine | cytosol | 3.4.13.18 | (peg.128) or (peg.1467) or (peg.2300) or (peg.4078) or (peg.4769) or (peg.5184) | -
rxn12633: aminopeptidase | H2O + ala-L-asp-L <-> L-Alanine + L-Aspartate | cytosol | 3.4.13.18 | (peg.128) or (peg.1467) or (peg.2300) or (peg.4078) or (peg.4769) or (peg.5184) | -
rxn00262: L-Aspartic acid:oxygen oxidoreductase (deaminating) | H2O + O2 + L-Aspartate -> NH3 + H2O2 + Oxaloacetate | cytosol | 1.4.3.2 | peg.4305 | -
rxn05243: Branched chain amino acid:H+ symporter (Leucine) | H+ [extracellular] + L-Leucine [extracellular] <-> H+ [cytosol] + L-Leucine [cytosol] | several | - | (peg.1343) or (peg.1891) or (peg.2891) or (peg.4423) or (peg.5462 and peg.5463) or (peg.645) or (peg.748) | -
rxn06077: L-methionine:oxidized-thioredoxin S-oxidoreductase | H2O + L-Methionine + trdox <-> L-Methionine S-oxide + trdrd | cytosol | 1.8.4.13 | (peg.1693) or (peg.5261) | -
rxn05234: Ribonucleotide reductase: GTP | GTP + trdrd -> H2O + dGTP + trdox | cytosol | 1.17.4.2 | peg.3355 | -
rxn06076: 2'-Deoxycytidine diphosphate:oxidized-thioredoxin 2'-oxidoreductase | CDP + trdrd -> H2O + dCDP + trdox | cytosol | 1.17.4.1 | peg.1255 and peg.1256 and peg.1258 and peg.5395 | -
rxn05232: Ribonucleotide reductase: ATP | ATP + trdrd -> H2O + dATP + trdox | cytosol | 1.17.4.2 | peg.3355 | -
rxn05235: Ribonucleotide reductase: CTP | CTP + trdrd -> H2O + dCTP + trdox | cytosol | 1.17.4.2 | peg.3355 | -
rxn05233: Ribonucleotide reductase: GDP | GDP + trdrd -> H2O + dGDP + trdox | cytosol | 1.17.4.1 | peg.1255 and peg.1256 and peg.1258 and peg.5395 | -
rxn05231: Ribonucleotide reductase: ADP | ADP + trdrd -> H2O + dADP + trdox | cytosol | 1.17.4.1 | peg.1255 and peg.1256 and peg.1258 and peg.5395 | -
rxn06075: 2'-Deoxyuridine 5'-diphosphate:oxidized-thioredoxin | UDP + trdrd -> H2O + dUDP + trdox | cytosol | 1.17.4.1 | peg.1255 and peg.1256 and peg.1258 and peg.5395 | -
rxn05236: Ribonucleotide reductase: UTP | UTP + trdrd -> H2O + dUTP + trdox | cytosol | 1.17.4.2 | peg.3355 | -
rxn09296: hydrogen peroxide reductase (thioredoxin) | H2O2 + trdrd -> 2 H2O + trdox | cytosol | 1.11.1.- | (peg.1289) or (peg.1993) or (peg.359) or (peg.4392) or (peg.709) | -
rxn03395: 2-octaprenyl-6-hydroxyphenol methylase | S-Adenosyl-L-methionine + 2-Octaprenyl-6-hydroxyphenol <-> S-Adenosyl-homocysteine + H+ + 2-Octaprenyl-6-methoxyphenol | cytosol | 2.1.1.64 | INITIALGAPFILLING | -
rxn11946: 3-demethylubiquinone-9 3-o-methyltransferase | S-Adenosyl-L-methionine + 2-Octaprenyl-3-methyl-5-hydroxy-6-methoxy-1,4-benzoquinone <-> S-Adenosyl-homocysteine + Ubiquinone-8 | cytosol | 2.1.1.64 | GAPFILLING | -
rxn12224: 2-octaprenyl-6-methoxyphenol hydroxylase | O2 + 2-Octaprenyl-6-methoxyphenol -> H2O + 2-Octaprenyl-6-methoxy-1,4-benzoquinone | cytosol | - | GAPFILLING | -
rxn00537: 2-Phosphonoacetaldehyde phosphonohydrolase | H2O + Phosphonoacetaldehyde -> Phosphate + Acetaldehyde | cytosol | 3.11.1.1 | peg.1231 | -
rxn09953: Acetoin dehydrogenase | NAD + CoA + ACTN <-> NADH + Acetyl-CoA + H+ + Acetaldehyde | cytosol | 2.3.1.190 | peg.2550 and peg.2551 and peg.2552 and peg.2553 | -
rxn00990: Acetoacetyl-CoA:acetate CoA-transferase | Acetate + Acetoacetyl-CoA <-> Acetyl-CoA + Acetoacetate | cytosol | 2.8.3.8 | peg.2108 and peg.2109 | -
rxn09264: Spermidine acetyltransferase | Acetyl-CoA + Spermidine -> CoA + H+ + N1-Acetylspermidine | cytosol | 2.3.1.57 | peg.4927 | -
rxn09265: Spermidine acetyltransferase (N8) | Acetyl-CoA + Spermidine -> CoA + H+ + N8-Acetylspermidine | cytosol | 2.3.1.57 | peg.4927 | -
rxn00533: Acetyl-CoA:carbon-dioxide ligase (ADP-forming) | ATP + Acetyl-CoA + H2CO3 <-> ADP + Phosphate + H+ + Malonyl-CoA | cytosol | 6.4.1.2 | (peg.456) or (peg.524) | -
rxn00992: (R)-3-Hydroxybutanoate:NAD+ oxidoreductase | NAD + (R)-3-Hydroxybutanoate <-> NADH + H+ + Acetoacetate | cytosol | 1.1.1.30 | peg.3912 | -
rxn05484: acetoacetate transport via proton symport | H+ [extracellular] + Acetoacetate [extracellular] <-> H+ [cytosol] + Acetoacetate [cytosol] | several | - | peg.3070 | -
rxn00988: Acetoacetate:CoA ligase (AMP-forming) | ATP + CoA + H+ + Acetoacetate -> PPi + AMP + Acetoacetyl-CoA | cytosol | 6.2.1.16 | peg.2349 | -
rxn05226: Glucose-phosphotransferase (PTS) system | D-Glucose [extracellular] + Phosphoenolpyruvate [cytosol] <-> Pyruvate [cytosol] + D-glucose-6-phosphate [cytosol] | several | - | (peg.344 and peg.3930 and peg.3929) or (peg.5148 and peg.3930 and peg.3929) or (peg.3931) | -
rxn05560: D-fructose transport via PEP:Pyr PTS | Phosphoenolpyruvate [cytosol] + D-Fructose [extracellular] <-> Pyruvate [cytosol] + D-fructose-1-phosphate [cytosol] | several | - | peg.3525 and peg.3930 and peg.3929 | -
rxn05485: N-Acetyl-D-glucosamine transport via PEP:Pyr PTS | Phosphoenolpyruvate [cytosol] + N-Acetyl-D-glucosamine [extracellular] <-> Pyruvate [cytosol] + N-Acetyl-D-glucosamine 6-phosphate [cytosol] | several | - | peg.466 and peg.3930 and peg.3929 | -
rxn02005: trehalose transport via PEP:Pyr PTS | Phosphoenolpyruvate [cytosol] + TRHL [extracellular] <-> Pyruvate [cytosol] + Trehalose 6-phosphate [cytosol] | several | 2.7.1.69 | peg.590 and peg.3930 and peg.3929 | -
rxn05655: sucrose transport via PEP:Pyr PTS | Phosphoenolpyruvate [cytosol] + Sucrose [extracellular] <-> Pyruvate [cytosol] + 6-Phosphosucrose [cytosol] | several | - | peg.706 and peg.3930 and peg.3929 | -
rxn05607: maltose transport via PEP:Pyr PTS | Phosphoenolpyruvate [cytosol] + Maltose [extracellular] <-> Pyruvate [cytosol] + maltose-6-phosphate [cytosol] | several | - | peg.344 and peg.3930 and peg.3929 | -
rxn05567: Galactitol transport via PEP:Pyr PTS | Phosphoenolpyruvate [cytosol] + Dulcose [extracellular] <-> Pyruvate [cytosol] + Galactitol 1-phosphate [cytosol] | several | - | peg.3930 and peg.3929 | -
rxn10175: Fructose transport via PEP:Pyr PTS (f6p generating) | Phosphoenolpyruvate [cytosol] + D-Fructose [extracellular] <-> Pyruvate [cytosol] + D-fructose-6-phosphate [cytosol] | several | - | peg.3930 and peg.3929 | -
rxn05610: D-mannose transport via PEP:Pyr PTS | Phosphoenolpyruvate [cytosol] + D-Mannose [extracellular] <-> Pyruvate [cytosol] + D-mannose-6-phosphate [cytosol] | several | - | peg.3930 and peg.3929 | -
rxn05569: D-glucosamine transport via PEP:Pyr PTS | Phosphoenolpyruvate [cytosol] + GLUM [extracellular] <-> Pyruvate [cytosol] + D-Glucosamine phosphate [cytosol] | several | - | peg.3930 and peg.3929 | -
rxn10183: N-acetyl-D-mannosamine transport via PTS | Phosphoenolpyruvate [cytosol] + N-Acetyl-D-mannosamine [extracellular] <-> Pyruvate [cytosol] + N-Acetylmannosamine 6-phosphate [cytosol] | several | - | peg.3930 and peg.3929 | -
rxn05617: mannitol transport via PEP:Pyr PTS | Phosphoenolpyruvate [cytosol] + D-Mannitol [extracellular] <-> Pyruvate [cytosol] + D-mannitol-1-phosphate [cytosol] | several | - | peg.3930 and peg.3929 | -
rxn10184: D-sorbitol transport via PEP:Pyr PTS | Phosphoenolpyruvate [cytosol] + Sorbitol [extracellular] <-> Pyruvate [cytosol] + Sorbitol 6-phosphate [cytosol] | several | - | peg.3930 and peg.3929 | -
rxn01977: alpha-D-Glucose 6-phosphate ketol-isomerase | D-glucose-6-phosphate <-> beta-D-Glucose 6-phosphate | cytosol | 5.1.3.15 | peg.4744 | -
rxn09992: Salicin 6-phosphate glucohydrolase | H2O + Salicin-6P <-> D-glucose-6-phosphate + Saligenin | cytosol | 3.2.1.86 | peg.5037 | -
rxn00608: 6-Phospho-beta-D-glucosyl-(1,4)-D-gluxose glucohydrolase | H2O + cellobiose 6-phoshate <-> D-Glucose + D-glucose-6-phosphate | cytosol | 3.2.1.86 | peg.5037 | -
rxn01259: Isomaltose 6-alpha-D-glucanohydrolase | H2O + Brachiose <-> 2 D-Glucose | cytosol | 3.2.1.10 | peg.3894 | -
rxn08934: Maltodextrin glucosidase (maltopentaose) | H2O + Maltopentaose <-> D-Glucose + Maltotetraose | cytosol | - | peg.3894 | -
rxn05225: glucose/mannose:H+ permease | D-Glucose [extracellular] + H+ [cytosol] + D-Mannose [cytosol] <-> D-Glucose [cytosol] + H+ [extracellular] + D-Mannose [extracellular] | several | - | peg.3001 | -
rxn05746: Maltodextrin glucosidase (maltotriose) | H2O + Amylotriose <-> D-Glucose + Maltose | cytosol | 2.4.1.8, 3.2.1.20 | peg.3894 | -
rxn08936: Maltodextrin glucosidase (maltoheptaose) | H2O + Maltoheptaose <-> D-Glucose + Maltohexaose | cytosol | - | peg.3894 | -
rxn00575: alpha-D-Glucoside glucohydrolase | H2O + Sucrose <-> D-Glucose + D-Fructose | cytosol | 3.2.1.20 | peg.3894 | -
rxn08935: Maltodextrin glucosidase (maltohexaose) | H2O + Maltohexaose <-> D-Glucose + Maltopentaose | cytosol | - | peg.3894 | -
rxn08933: Maltodextrin glucosidase (maltotetraose) | H2O + Maltotetraose <-> D-Glucose + Amylotriose | cytosol | - | peg.3894 | -
rxn05573: D-glucose transport in via proton symport | D-Glucose [extracellular] + H+ [extracellular] <-> D-Glucose [cytosol] + H+ [cytosol] | several | - | peg.3001 | -
rxn00577: Sucrose:orthophosphate alpha-D-glucosyltransferase | Phosphate + H+ + Sucrose <-> D-Fructose + Glucose-1-phosphate | cytosol | 2.4.1.7 | GAPFILLING | -
rxn05740: cpd00155 phosphorylase | Phosphate + H+ + Glycogen <-> Glucose-1-phosphate + glycogen(n-1) | cytosol | - | peg.4733 | -
rxn08615: glycogen synthase (ADPGlc) | ADPglucose + glycogen(n-1) <-> ADP + Glycogen | cytosol | 2.4.1.21 | peg.4734 | -
rxn05611: D-mannose transport in via proton symport | H+ [extracellular] + D-Mannose [extracellular] <-> H+ [cytosol] + D-Mannose [cytosol] | several | - | peg.3001 | -
rxn08025: Arbutin 6-phosphate glucohydrolase | H2O + Arbutin-6P <-> D-glucose-6-phosphate + Quinol | cytosol | 3.2.1.86 | peg.5037 | -
rxn09108: Phosphatidylglycerol synthase (n-C12:0) | Glycerol-3-phosphate + CDP-1,2-didodecanoylglycerol <-> CMP + Phosphatidylglycerophosphate didodecanoyl | cytosol | 2.7.8.5 | peg.3592 | -
rxn09101: phosphatidylglycerol phosphate phosphatase (n-C14:0) | H2O + Phosphatidylglycerophosphate didodecanoyl -> Phosphate + H+ + Phosphatidylglycerol didodecanoyl | cytosol | 3.1.3.27 | peg.1197 | -
rxn10206: anteisoheptadecanoyl-glycerol-3-phosphate O-acyltransferase | Glycerol-3-phosphate + fa12coa -> CoA + 1-anteisoheptadecanoyl-sn-glycerol 3-phosphate | cytosol | 2.3.1.15 | (peg.3088 and peg.3661) or (peg.3356 and peg.3661) | -
rxn10215: anteisoheptadecanoyl-1-acylglycerol-3-phosphate O-acyltransferase | fa12coa + 1-anteisoheptadecanoyl-sn-glycerol 3-phosphate -> CoA + 1,2-dianteisoheptadecanoyl-sn-glycerol 3-phosphate | cytosol | 2.3.1.51 | (peg.201) or (peg.2059) | -
rxn10221: anteisoheptadecanoyl-phosphatidate cytidylyltransferase | CTP + 1,2-dianteisoheptadecanoyl-sn-glycerol 3-phosphate <-> PPi + CDP-1,2-dianteisoheptadecanoylglycerol | cytosol | 2.7.7.41 | peg.3631 | -
rxn10227: anteisoheptadecanoyl-CDPdiacylglycerol-serine O-phosphatidyltransferase | L-Serine + CDP-1,2-dianteisoheptadecanoylglycerol -> CMP + H+ + Dianteisoheptadecanoylphosphatidylserine | cytosol | 2.7.8.8 | (peg.1319) or (peg.892) | -
rxn10233: anteisoheptadecanoyl-phosphatidylserine decarboxylase | 2 H+ + Dianteisoheptadecanoylphosphatidylserine <-> CO2 + Dianteisoheptadecanoylphosphatidylethanolamine | cytosol | 4.1.1.65 | peg.4215 | -
rxn10260: anteisoheptadecanoyl-CDPdiacylglycerol:sn-glycerol-3-phosphate 3-phosphatidyltransferase | Glycerol-3-phosphate + CDP-1,2-dianteisoheptadecanoylglycerol <-> CMP + Dianteisoheptadecanoylphosphatidylglycerophosphate | cytosol | 2.7.8.5 | peg.3592 | -
rxn10266: anteisoheptadecanoyl-Phosphatidylglycerophosphate phosphohydrolase | H2O + Dianteisoheptadecanoylphosphatidylglycerophosphate -> Phosphate + H+ + Dianteisoheptadecanoylphosphatidylglycerol | cytosol | 3.1.3.27 | peg.1197 | -
rxn10338: anteisoheptadecanoyl-cardiolipin synthase | 2 Dianteisoheptadecanoylphosphatidylglycerol <-> Glycerol + Anteisoheptadecanoylcardiolipin (B. subtilis) | cytosol | - | (peg.1107) or (peg.1649) or (peg.1884) or (peg.5175) or (peg.584) | -
rxn10341: anteisopentadecanoyl-cardiolipin synthase | 2 Dianteisopentadecanoylphosphatidylglycerol <-> Glycerol + Anteisopentadecanoylcardiolipin (B. subtilis) | cytosol | - | (peg.1107) or (peg.1649) or (peg.1884) or (peg.5175) or (peg.584) | -
rxn05581: glycerol transport in/out via diffusion reversible | Glycerol [cytosol] <-> Glycerol [extracellular] | several | - | peg.954 | -
rxn10335: myristoyl-cardiolipin synthase | 2 Phosphatidylglycerol ditetradecanoyl <-> Glycerol + Myristoylcardiolipin (B. subtilis) | cytosol | - | (peg.1107) or (peg.1649) or (peg.1884) or (peg.5175) or (peg.584) | -
rxn10254: anteisoheptadecanoyl-Diacylglycerol kinase | ATP + 1,2-Dianteisoheptadecanoyl-sn-glycerol <-> ADP + 1,2-dianteisoheptadecanoyl-sn-glycerol 3-phosphate | cytosol | 2.7.1.107 | peg.4177 | -
rxn08796: Lysophospholipase L1 (2-acylglycerophosphotidate, n-C12:0) (periplasm) | H2O + 1-dodecanoyl-sn-glycerol 3-phosphate <-> H+ + Glycerol-3-phosphate + ddca | cytosol | 3.1.1.5 | (peg.1705) or (peg.4631) | -
rxn08822: Lysophospholipase L2 (2-acylglycerophosphotidate, n-C18:0) | H2O + 2-octadecanoyl-sn-glycerol 3-phosphate <-> H+ + Glycerol-3-phosphate + ocdca | cytosol | 3.1.1.5 | (peg.1705) or (peg.4631) | -
rxn10203: myristoyl-glycerol-3-phosphate O-acyltransferase | Glycerol-3-phosphate + Myristoyl-CoA -> CoA + 1-tetradecanoyl-sn-glycerol 3-phosphate | cytosol | 2.3.1.15 | (peg.3088 and peg.3661) or (peg.3356 and peg.3661) | -
rxn10212: myristoyl-1-acylglycerol-3-phosphate O-acyltransferase | Myristoyl-CoA + 1-tetradecanoyl-sn-glycerol 3-phosphate -> CoA + 1,2-ditetradecanoyl-sn-glycerol 3-phosphate | cytosol | 2.3.1.51 | (peg.201) or (peg.2059) | -
rxn08307: CDP-diacylglycerol synthetase (n-C14:0) | CTP + 1,2-ditetradecanoyl-sn-glycerol 3-phosphate <-> PPi + CDP-1,2-ditetradecanoylglycerol | cytosol | 2.7.7.41 | peg.3631 | -
rxn09206: Phosphatidylserine syntase (n-C14:0) | L-Serine + CDP-1,2-ditetradecanoylglycerol -> CMP + H+ + phosphatidylserine ditetradecanoyl | cytosol | 2.7.8.8 | (peg.1319) or (peg.892) | -
rxn09198: Phosphatidylserine decarboxylase (n-C14:0) | 2 H+ + phosphatidylserine ditetradecanoyl <-> CO2 + phosphatidylethanolamine ditetradecanoyl | cytosol | 4.1.1.65 | peg.4215 | -
rxn09109: Phosphatidylglycerol synthase (n-C14:0) | Glycerol-3-phosphate + CDP-1,2-ditetradecanoylglycerol <-> CMP + Phosphatidylglycerophosphate ditetradecanoyl | cytosol | 2.7.8.5 | peg.3592 | -
rxn09102: phosphatidylglycerol phosphate phosphatase (n-C14:0) | H2O + Phosphatidylglycerophosphate ditetradecanoyl -> Phosphate + H+ + Phosphatidylglycerol ditetradecanoyl | cytosol | 3.1.3.27 | peg.1197 | -
rxn08295: diacylglycerol kinase (n-C14:0) | ATP + 1,2-Diacyl-sn-glycerol ditetradecanoyl <-> ADP + 1,2-ditetradecanoyl-sn-glycerol 3-phosphate | cytosol | 2.7.1.107 | peg.4177 | -
rxn08797: Lysophospholipase L1 (2-acylglycerophosphotidate, n-C14:0) (periplasm) | H2O + 1-tetradecanoyl-sn-glycerol 3-phosphate <-> H+ + Glycerol-3-phosphate + Myristic acid | cytosol | 3.1.1.5 | (peg.1705) or (peg.4631) | -
rxn08549: glycerol-3-phosphate acyltransferase (C16:0) | Glycerol-3-phosphate + Palmitoyl-ACP -> ACP + 1-hexadecanoyl-sn-glycerol 3-phosphate | cytosol | 2.3.1.15 | (peg.3088 and peg.3661) or (peg.3356 and peg.3661) | -
rxn05453: 13-methyl-tetra-decanoyl-ACP:[acyl-carrier-protein] transferase | CoA + 13-methyl-tetra-decanoyl-ACP <-> fa3coa + ACP | cytosol | 2.3.1.0 | peg.3660 | -
rxn05451: 12-methyl-tetra-decanoyl-ACP:[acyl-carrier-protein] transferase | CoA + 12-methyl-tetra-decanoyl-ACP <-> fa4coa + ACP | cytosol | 2.3.1.0 | peg.3660 | -
rxn10209: anteisopentadecanoyl-glycerol-3-phosphate O-acyltransferase | Glycerol-3-phosphate + fa4coa -> CoA + 1-anteisopentadecanoyl-sn-glycerol 3-phosphate | cytosol | 2.3.1.15 | (peg.3088 and peg.3661) or (peg.3356 and peg.3661) | -
rxn10218: anteisopentadecanoyl-1-acylglycerol-3-phosphate O-acyltransferase | fa4coa + 1-anteisopentadecanoyl-sn-glycerol 3-phosphate -> CoA + 1,2-dianteisopentadecanoyl-sn-glycerol 3-phosphate | cytosol | 2.3.1.51 | (peg.201) or (peg.2059) | -
rxn10257: anteisopentadecanoyl-Diacylglycerol kinase | ATP + 1,2-Dianteisopentadecanoyl-sn-glycerol <-> ADP + 1,2-dianteisopentadecanoyl-sn-glycerol 3-phosphate | cytosol | 2.7.1.107 | peg.4177 | -
rxn10224: anteisopentadecanoyl-phosphatidate cytidylyltransferase | CTP + 1,2-dianteisopentadecanoyl-sn-glycerol 3-phosphate <-> PPi + CDP-1,2-dianteisopentadecanoylglycerol | cytosol | 2.7.7.41 | peg.3631 | -
rxn10230: anteisopentadecanoyl-CDPdiacylglycerol-serine O-phosphatidyltransferase | L-Serine + CDP-1,2-dianteisopentadecanoylglycerol -> CMP + H+ + Dianteisopentadecanoylphosphatidylserine | cytosol | 2.7.8.8 | (peg.1319) or (peg.892) | -
rxn10236: anteisopentadecanoyl-phosphatidylserine decarboxylase | 2 H+ + Dianteisopentadecanoylphosphatidylserine <-> CO2 + Dianteisopentadecanoylphosphatidylethanolamine | cytosol | 4.1.1.65 | peg.4215 | -
rxn10263: anteisopentadecanoyl-CDPdiacylglycerol:sn-glycerol-3-phosphate 3-phosphatidyltransferase | Glycerol-3-phosphate + CDP-1,2-dianteisopentadecanoylglycerol <-> CMP + Dianteisopentadecanoylphosphatidylglycerophosphate | cytosol | 2.7.8.5 | peg.3592 | -
rxn10269: anteisopentadecanoyl-Phosphatidylglycerophosphate phosphohydrolase | H2O + Dianteisopentadecanoylphosphatidylglycerophosphate -> Phosphate + H+ + Dianteisopentadecanoylphosphatidylglycerol | cytosol | 3.1.3.27 | peg.1197 | -
rxn05358: 2-methylbutanoyl-CoA:[acyl-carrier-protein] transferase | 2-Methylbutyryl-CoA + ACP <-> CoA + 2-methylbutyryl-ACP | cytosol | 2.3.1.0 | peg.3660 | -
rxn05359: 4-methyl-3-oxo-hexanoyl-ACP:malonyl-[acyl-carrier-protein] C-acyltransferase (decarboxylating) | H+ + Malonyl-acyl-carrierprotein- + 2-methylbutyryl-ACP -> CO2 + ACP + 4-methyl-3-oxo-hexanoyl-ACP | cytosol | 2.3.1.0 | peg.1089 and peg.1090 | -
rxn05457: tetradecanoyl-ACP:[acyl-carrier-protein] transferase | CoA + Myristoyl-ACP <-> Myristoyl-CoA + ACP | cytosol | 2.3.1.1 | peg.3660 | -
rxn05452: 14-methyl-hexa-decanoyl-ACP:[acyl-carrier-protein] transferase | CoA + 14-methyl-hexa-decanoyl-ACP <-> fa12coa + ACP | cytosol | 2.3.1.0 | peg.3660 | -
rxn05454: 15-methyl-hexa-decanoyl-ACP:[acyl-carrier-protein] transferase | CoA + 15-methyl-hexa-decanoyl-ACP <-> fa11coa + ACP | cytosol | 2.3.1.0 | peg.3660 | -
rxn10214: isoheptadecanoyl-1-acylglycerol-3-phosphate O-acyltransferase | fa11coa + 1-isoheptadecanoyl-sn-glycerol 3-phosphate -> CoA + 1,2-diisoheptadecanoyl-sn-glycerol 3-phosphate | cytosol | 2.3.1.51 | (peg.201) or (peg.2059) | -
rxn10253: isoheptadecanoyl-Diacylglycerol kinase | ATP + 1,2-Diisoheptadecanoyl-sn-glycerol <-> ADP + 1,2-diisoheptadecanoyl-sn-glycerol 3-phosphate | cytosol | 2.7.1.107 | peg.4177 | -
rxn10220: isoheptadecanoyl-phosphatidate cytidylyltransferase | CTP + 1,2-diisoheptadecanoyl-sn-glycerol 3-phosphate <-> PPi + CDP-1,2-diisoheptadecanoylglycerol | cytosol | 2.7.7.41 | peg.3631 | -
rxn10226: isoheptadecanoyl-CDPdiacylglycerol-serine O-phosphatidyltransferase | L-Serine + CDP-1,2-diisoheptadecanoylglycerol -> CMP + H+ + Diisoheptadecanoylphosphatidylserine | cytosol | 2.7.8.8 | (peg.1319) or (peg.892) | -
rxn10232: isoheptadecanoyl-phosphatidylserine decarboxylase | 2 H+ + Diisoheptadecanoylphosphatidylserine <-> CO2 + Diisoheptadecanoylphosphatidylethanolamine | cytosol | 4.1.1.65 | peg.4215 | -
rxn10205: isoheptadecanoyl-glycerol-3-phosphate O-acyltransferase | Glycerol-3-phosphate + fa11coa -> CoA + 1-isoheptadecanoyl-sn-glycerol 3-phosphate | cytosol | 2.3.1.15 | (peg.3088 and peg.3661) or (peg.3356 and peg.3661) | -
rxn05459: stearyl-ACP:[acyl-carrier-protein] transferase | CoA + Octodecanoyl-ACP <-> strcoa + ACP | cytosol | 2.3.1.3 | peg.3660 | -
rxn10213: stearoyl-1-acylglycerol-3-phosphate O-acyltransferase | strcoa + 1-octadecanoyl-sn-glycerol 3-phosphate -> CoA + 1,2-dioctadecanoyl-sn-glycerol 3-phosphate | cytosol | 2.3.1.51 | (peg.201) or (peg.2059) | -
rxn08311: CDP-diacylglycerol synthetase (n-C18:0) | CTP + 1,2-dioctadecanoyl-sn-glycerol 3-phosphate <-> PPi + CDP-1,2-dioctadecanoylglycerol | cytosol | 2.7.7.41 | peg.3631 | -
rxn09210: Phosphatidylserine syntase (n-C18:0) | L-Serine + CDP-1,2-dioctadecanoylglycerol -> CMP + H+ + phosphatidylserine dioctadecanoyl | cytosol | 2.7.8.8 | (peg.1319) or (peg.892) | -
rxn09202: Phosphatidylserine decarboxylase (n-C18:0) | 2 H+ + phosphatidylserine dioctadecanoyl <-> CO2 + phosphatidylethanolamine dioctadecanoyl | cytosol | 4.1.1.65 | peg.4215 | -
rxn08299: diacylglycerol kinase (n-C18:0) | ATP + 1,2-Diacyl-sn-glycerol dioctadecanoyl <-> ADP + 1,2-dioctadecanoyl-sn-glycerol 3-phosphate | cytosol | 2.7.1.107 | peg.4177 | -
rxn10204: stearoyl-glycerol-3-phosphate O-acyltransferase | Glycerol-3-phosphate + strcoa -> CoA + 1-octadecanoyl-sn-glycerol 3-phosphate | cytosol | 2.3.1.15 | (peg.3088 and peg.3661) or (peg.3356 and peg.3661) | -
rxn08801: Lysophospholipase L1 (2-acylglycerophosphotidate, n-C18:0) (periplasm) | H2O + 1-octadecanoyl-sn-glycerol 3-phosphate <-> H+ + Glycerol-3-phosphate + ocdca | cytosol | 3.1.1.5 | (peg.1705) or (peg.4631) | -
rxn09111: Phosphatidylglycerol synthase (n-C16:0) | Glycerol-3-phosphate + CDP-1,2-dihexadecanoylglycerol <-> CMP + Phosphatidylglycerophosphate dihexadecanoyl | cytosol | 2.7.8.5 | peg.3592 | -
rxn09104: phosphatidylglycerol phosphate phosphatase (n-C16:0) | H2O + Phosphatidylglycerophosphate dihexadecanoyl -> Phosphate + H+ + Phosphatidylglycerol dihexadecanoyl | cytosol | 3.1.3.27 | peg.1197 | -
rxn08548: glycerol-3-phosphate acyltransferase (C14:1) | Glycerol-3-phosphate + Tetradecenoyl-ACP -> ACP + 1-tetradec-7-enoyl-sn-glycerol 3-phosphate | cytosol | 2.3.1.15 | (peg.3088 and peg.3661) or (peg.3356 and peg.3661) | -
rxn08085: 1-tetradec-7-enoyl-sn-glycerol 3-phosphate O-acyltransferase (n-C14:1) | Tetradecenoyl-ACP + 1-tetradec-7-enoyl-sn-glycerol 3-phosphate -> ACP + 1,2-ditetradec-7-enoyl-sn-glycerol 3-phosphate | cytosol | 2.3.1.51 | (peg.201) or (peg.2059) | -
rxn08296: diacylglycerol kinase (n-C14:1) | ATP + 1,2-Diacyl-sn-glycerol ditetradec-7-enoyl <-> ADP + 1,2-ditetradec-7-enoyl-sn-glycerol 3-phosphate | cytosol | 2.7.1.107 | peg.4177 | -
rxn08308: CDP-diacylglycerol synthetase (n-C14:1) | CTP + 1,2-ditetradec-7-enoyl-sn-glycerol 3-phosphate <-> PPi + CDP-1,2-ditetradec-7-enoylglycerol | cytosol | 2.7.7.41 | peg.3631 | -
rxn09207: Phosphatidylserine syntase (n-C14:1) | L-Serine + CDP-1,2-ditetradec-7-enoylglycerol -> CMP + H+ + phosphatidylserine ditetradec-7-enoyl | cytosol | 2.7.8.8 | (peg.1319) or (peg.892) | -
rxn09199: Phosphatidylserine decarboxylase (n-C14:1) | 2 H+ + phosphatidylserine ditetradec-7-enoyl <-> CO2 + phosphatidylethanolamine ditetradec-7-enoyl | cytosol | 4.1.1.65 | peg.4215 | -
rxn09110: Phosphatidylglycerol synthase (n-C14:1) | Glycerol-3-phosphate + CDP-1,2-ditetradec-7-enoylglycerol <-> CMP + Phosphatidylglycerophosphate ditetradec-7-enoyl | cytosol | 2.7.8.5 | peg.3592 | -
rxn09103: phosphatidylglycerol phosphate phosphatase (n-C14:1) | H2O + Phosphatidylglycerophosphate ditetradec-7-enoyl -> Phosphate + H+ + Phosphatidylglycerol ditetradec-7-enoyl | cytosol | 3.1.3.27 | peg.1197 | -
rxn08798: Lysophospholipase L1 (2-acylglycerophosphotidate, n-C14:1) (periplasm) | H2O + 1-tetradec-7-enoyl-sn-glycerol 3-phosphate <-> H+ + Glycerol-3-phosphate + tetradecenoate | cytosol | 3.1.1.5 | (peg.1705) or (peg.4631) | -
rxn08546: glycerol-3-phosphate acyltransferase (C12:0) | Glycerol-3-phosphate + Dodecanoyl-ACP -> ACP + 1-dodecanoyl-sn-glycerol 3-phosphate | cytosol | 2.3.1.15 | (peg.3088 and peg.3661) or (peg.3356 and peg.3661) | -
rxn08083: 1-tetradecanoyl-sn-glycerol 3-phosphate O-acyltransferase (n-C12:0) | Dodecanoyl-ACP + 1-dodecanoyl-sn-glycerol 3-phosphate -> ACP + 1,2-didodecanoyl-sn-glycerol 3-phosphate | cytosol | 2.3.1.51 | (peg.201) or (peg.2059) | -
rxn08294: diacylglycerol kinase (n-C12:0) | ATP + 1,2-Diacyl-sn-glycerol didodecanoyl <-> ADP + 1,2-didodecanoyl-sn-glycerol 3-phosphate | cytosol | 2.7.1.107 | peg.4177 | -
rxn08306: CDP-diacylglycerol synthetase (n-C12:0) | CTP + 1,2-didodecanoyl-sn-glycerol 3-phosphate <-> PPi + CDP-1,2-didodecanoylglycerol | cytosol | 2.7.7.41 | peg.3631 | -
rxn09205: Phosphatidylserine syntase (n-C12:0) | L-Serine + CDP-1,2-didodecanoylglycerol -> CMP + H+ + phosphatidylserine didodecanoyl | cytosol | 2.7.8.8 | (peg.1319) or (peg.892) | -
rxn09197: Phosphatidylserine decarboxylase (n-C12:0) | 2 H+ + phosphatidylserine didodecanoyl <-> CO2 + phosphatidylethanolamine didodecanoyl | cytosol | 4.1.1.65 | peg.4215 | -
rxn09112: Phosphatidylglycerol synthase (n-C16:1) | Glycerol-3-phosphate + CDP-1,2-dihexadec-9-enoylglycerol <-> CMP + Phosphatidylglycerophosphate dihexadec-9-enoyl | cytosol | 2.7.8.5 | peg.3592 | -
rxn09105: phosphatidylglycerol phosphate phosphatase (n-C16:1) | H2O + Phosphatidylglycerophosphate dihexadec-9-enoyl -> Phosphate + H+ + Phosphatidylglycerol dihexadec-9-enoyl | cytosol | 3.1.3.27 | peg.1197 | -
rxn08819: Lysophospholipase L2 (2-acylglycerophosphotidate, n-C14:1) | H2O + 2-tetradec-7-enoyl-sn-glycerol 3-phosphate <-> H+ + Glycerol-3-phosphate + tetradecenoate | cytosol | 3.1.1.5 | (peg.1705) or (peg.4631) | -
rxn08551: glycerol-3-phosphate acyltransferase (C18:0) | Glycerol-3-phosphate + Octadecanoyl-ACP -> ACP + 1-octadecanoyl-sn-glycerol 3-phosphate | cytosol | 2.3.1.15 | (peg.3088 and peg.3661) or (peg.3356 and peg.3661) | -
rxn08088: 1-octadecanoyl-sn-glycerol 3-phosphate O-acyltransferase (n-C18:0) | Octadecanoyl-ACP + 1-octadecanoyl-sn-glycerol 3-phosphate -> ACP + 1,2-dioctadecanoyl-sn-glycerol 3-phosphate | cytosol | 2.3.1.51 | (peg.201) or (peg.2059) | -
rxn05578: glycerol-3-phosphate transport in via proton symport | H+ [extracellular] + Glycerol-3-phosphate [extracellular] <-> H+ [cytosol] + Glycerol-3-phosphate [cytosol] | several | - | peg.618 | -
rxn09114: Phosphatidylglycerol synthase (n-C18:1) | Glycerol-3-phosphate + CDP-1,2-dioctadec-11-enoylglycerol <-> CMP + Phosphatidylglycerophosphate dioctadec-11-enoyl | cytosol | 2.7.8.5 | peg.3592 | -
rxn09107: phosphatidylglycerol phosphate phosphatase (n-C18:1) | H2O + Phosphatidylglycerophosphate dioctadec-11-enoyl -> Phosphate + H+ + Phosphatidylglycerol dioctadec-11-enoyl | cytosol | 3.1.3.27 | peg.1197 | -
rxn08817: Lysophospholipase L2 (2-acylglycerophosphotidate, n-C12:0) | H2O + 2-dodecanoyl-sn-glycerol 3-phosphate <-> H+ + Glycerol-3-phosphate + ddca | cytosol | 3.1.1.5 | (peg.1705) or (peg.4631) | -
rxn08550: glycerol-3-phosphate acyltransferase (C16:1) | Glycerol-3-phosphate + Hexadecenoyl-ACP -> ACP + 1-hexadec-9-enoyl-sn-glycerol 3-phosphate | cytosol | 2.3.1.15 | (peg.3088 and peg.3661) or (peg.3356 and peg.3661) | -
rxn08087: 1-hexadec-7-enoyl-sn-glycerol 3-phosphate O-acyltransferase (n-C16:1) | Hexadecenoyl-ACP + 1-hexadec-9-enoyl-sn-glycerol 3-phosphate -> ACP + 1,2-dihexadec-9-enoyl-sn-glycerol 3-phosphate | cytosol | 2.3.1.51 | (peg.201) or (peg.2059) | -
rxn08298: diacylglycerol kinase (n-C16:1) | ATP + 1,2-Diacyl-sn-glycerol dihexadec-9-enoyl <-> ADP + 1,2-dihexadec-9-enoyl-sn-glycerol 3-phosphate | cytosol | 2.7.1.107 | peg.4177 | -
rxn08310: CDP-diacylglycerol synthetase (n-C16:1) | CTP + 1,2-dihexadec-9-enoyl-sn-glycerol 3-phosphate <-> PPi + CDP-1,2-dihexadec-9-enoylglycerol | cytosol | 2.7.7.41 | peg.3631 | -
rxn09209: Phosphatidylserine syntase (n-C16:1) | L-Serine + CDP-1,2-dihexadec-9-enoylglycerol -> CMP + H+ + phosphatidylserine dihexadec-9-enoyl | cytosol | 2.7.8.8 | (peg.1319) or (peg.892) | -
rxn09201: Phosphatidylserine decarboxylase (n-C16:1) | 2 H+ + phosphatidylserine dihexadec-9-enoyl <-> CO2 + phosphatidylethanolamine dihexadec-9enoyl | cytosol | 4.1.1.65 | peg.4215 | -
rxn08821: Lysophospholipase L2 (2-acylglycerophosphotidate, n-C16:1) | H2O + 2-hexadec-9-enoyl-sn-glycerol 3-phosphate <-> H+ + Glycerol-3-phosphate + hexadecenoate | cytosol | 3.1.1.5 | (peg.1705) or (peg.4631) | -
rxn08802: Lysophospholipase L1 (2-acylglycerophosphotidate, n-C18:1) (periplasm) | H2O + 1-octadec-11-enoyl-sn-glycerol 3-phosphate <-> H+ + Glycerol-3-phosphate + octadecenoate | cytosol | 3.1.1.5 | (peg.1705) or (peg.4631) | -
rxn08552: glycerol-3-phosphate acyltransferase (C18:1) | Glycerol-3-phosphate + Octadecenoyl-ACP -> ACP + 1-octadec-11-enoyl-sn-glycerol 3-phosphate | cytosol | 2.3.1.15 | (peg.3088 and peg.3661) or (peg.3356 and peg.3661) | -
rxn08089: 1-octadec-7-enoyl-sn-glycerol 3-phosphate O-acyltransferase (n-C18:1) | Octadecenoyl-ACP + 1-octadec-11-enoyl-sn-glycerol 3-phosphate -> ACP + 1,2-dioctadec-11-enoyl-sn-glycerol 3-phosphate | cytosol | 2.3.1.51 | (peg.201) or (peg.2059) | -
rxn08312: CDP-diacylglycerol synthetase (n-C18:1) | CTP + 1,2-dioctadec-11-enoyl-sn-glycerol 3-phosphate <-> PPi + CDP-1,2-dioctadec-11-enoylglycerol | cytosol | 2.7.7.41 | peg.3631 | -
rxn09211: Phosphatidylserine syntase (n-C18:1) | L-Serine + CDP-1,2-dioctadec-11-enoylglycerol -> CMP + H+ + phosphatidylserine dioctadec-11-enoyl | cytosol | 2.7.8.8 | (peg.1319) or (peg.892) | -
rxn09203: Phosphatidylserine decarboxylase (n-C18:1) | 2 H+ + phosphatidylserine dioctadec-11-enoyl <-> CO2 + phosphatidylethanolamine dioctadec-11-enoyl | cytosol | 4.1.1.65 | peg.4215 | -
rxn08300: diacylglycerol kinase (n-C18:1) | ATP + 1,2-Diacyl-sn-glycerol dioctadec-11-enoyl <-> ADP + 1,2-dioctadec-11-enoyl-sn-glycerol 3-phosphate | cytosol | 2.7.1.107 | peg.4177 | -
rxn00621: CTP:sn-glycerol-3-phosphate cytidylyltransferase | CTP + Glycerol-3-phosphate <-> PPi + CDPglycerol | cytosol | 2.7.7.39 | GAPFILLING | -
rxn10291: stearoyl-lipoteichoic acid synthesis (n=24), linked, unsubstituted | 24 CDPglycerol + Diglucosyl-1,2 distearoylglycerol <-> 24 CMP + Stearoyllipoteichoic acid (n=24), linked, unsubstituted | cytosol | 2.7.8.12 | INITIALGAPFILLING | -
rxn10318: stearoyl-lipoteichoic acid synthesis (n=24), unlinked, D-alanine substituted | 24 ATP + 24 D-Alanine + Stearoyllipoteichoic acid (n=24), linked, unsubstituted -> 24 PPi + 24 AMP + Stearoyllipoteichoic acid (n=24), linked, D-alanine substituted | cytosol | - | peg.1272 | -
rxn10300: stearoyl-lipoteichoic acid synthesis (n=24), linked, glucose substituted | 24 UDP-glucose + Stearoyllipoteichoic acid (n=24), linked, unsubstituted <-> 24 UDP + Stearoyllipoteichoic acid (n=24), linked, glucose substituted | cytosol | 2.4.1.52 | peg.5245 | -
rxn10309: stearoyl-lipoteichoic acid synthesis (n=24), linked, N-acetylglucosamine substituted | 24 UDP-N-acetylglucosamine + Stearoyllipoteichoic acid (n=24), linked, unsubstituted <-> 24 UDP + Stearoyllipoteichoic acid (n=24), linked, N-acetyl-D-glucosamine | cytosol | 2.7.8.- | peg.5031 | -
rxn10292: isoheptadecanoyl-lipoteichoic acid synthesis (n=24), linked, unsubstituted | 24 CDPglycerol + Diglucosyl-1,2 diisoheptadecanoylglycerol <-> 24 CMP + Isoheptadecanoyllipoteichoic acid (n=24), linked, unsubstituted | cytosol | 2.7.8.12 | INITIALGAPFILLING | -
rxn10310: isoheptadecanoyl-lipoteichoic acid synthesis (n=24), linked, N-acetylglucosamine substituted | 24 UDP-N-acetylglucosamine + Isoheptadecanoyllipoteichoic acid (n=24), linked, unsubstituted <-> 24 UDP + Isoheptadecanoyllipoteichoic acid (n=24), linked, N-acetyl-D-glucosamine | cytosol | 2.7.8.- | peg.5031 | -
rxn10319: isoheptadecanoyl-lipoteichoic acid synthesis (n=24), unlinked, D-alanine substituted | 24 ATP + 24 D-Alanine + Isoheptadecanoyllipoteichoic acid (n=24), linked, unsubstituted -> 24 PPi + 24 AMP + Isoheptadecanoyllipoteichoic acid (n=24), linked, D-alanine substituted | cytosol | - | peg.1272 | -
rxn10301: isoheptadecanoyl-lipoteichoic acid synthesis (n=24), linked, glucose substituted | 24 UDP-glucose + Isoheptadecanoyllipoteichoic acid (n=24), linked, unsubstituted <-> 24 UDP + Isoheptadecanoyllipoteichoic acid (n=24), linked, glucose substituted | cytosol | 2.4.1.52 | peg.5245 | -
rxn10293: anteisoheptadecanoyl-lipoteichoic acid synthesis (n=24), linked, unsubstituted | 24 CDPglycerol + Diglucosyl-1,2 dianteisoheptadecanoylglycerol <-> 24 CMP + Anteisoheptadecanoyllipoteichoic acid (n=24), linked, unsubstituted | cytosol | 2.7.8.12 | INITIALGAPFILLING | -
rxn10320: anteisoheptadecanoyl-lipoteichoic acid synthesis (n=24), unlinked, D-alanine substituted | 24 ATP + 24 D-Alanine + Anteisoheptadecanoyllipoteichoic acid (n=24), linked, unsubstituted -> 24 PPi + 24 AMP + Anteisoheptadecanoyllipoteichoic acid (n=24), linked, D-alanine substituted | cytosol | - | peg.1272 | -
rxn10302: anteisoheptadecanoyl-lipoteichoic acid synthesis (n=24), linked, glucose substituted | 24 UDP-glucose + Anteisoheptadecanoyllipoteichoic acid (n=24), linked, unsubstituted <-> 24 UDP + Anteisoheptadecanoyllipoteichoic acid (n=24), linked, glucose substituted | cytosol | 2.4.1.52 | peg.5245 | -
rxn10311: anteisoheptadecanoyl-lipoteichoic acid synthesis (n=24), linked, N-acetylglucosamine substituted | 24 UDP-N-acetylglucosamine + Anteisoheptadecanoyllipoteichoic acid (n=24), linked, unsubstituted <-> 24 UDP + Anteisoheptadecanoyllipoteichoic acid (n=24), linked, N-acetyl-D-glucosamine | cytosol | 2.7.8.- | peg.5031 | -
rxn08816: Lysophospholipase L1 (2-acylglycerophosphoglycerol, n-C18:1) (periplasm) | H2O + 1-Acyl-sn-glycero-3-phosphoglycerol octadec-11-enoyl <-> H+ + Glycerophosphoglycerol + octadecenoate | cytosol | 3.1.1.5 | (peg.1705) or (peg.4631) | -
rxn08814: Lysophospholipase L1 (2-acylglycerophosphoglycerol, n-C16:1) (periplasm) | H2O + 1-Acyl-sn-glycero-3-phosphoglycerol hexadec-9-enoyl <-> H+ + Glycerophosphoglycerol + hexadecenoate | cytosol | 3.1.1.5 | (peg.1705) or (peg.4631) | -
rxn08845: Lysophospholipase L2 (2-acylglycerophosphoglycerol, n-C12:0) | H2O + 2-Acyl-sn-glycero-3-phosphoglycerol dodecanoyl <-> H+ + ddca + Glycerophosphoglycerol | cytosol | 3.1.1.5 | (peg.1705) or (peg.4631) | -
rxn08838: Lysophospholipase L2 (2-acylglycerophosphoethanolamine, n-C12:0) | H2O + 2-Acyl-sn-glycero-3-phosphoethanolamine dodecanoyl <-> H+ + Glycerophosphoethanolamine + ddca | cytosol | 3.1.1.5 | (peg.1705) or (peg.4631) | -
rxn08841: Lysophospholipase L2 (2-acylglycerophosphoethanolamine, n-C16:0) | H2O + 2-Acyl-sn-glycero-3-phosphoethanolamine (n-C16:0) <-> H+ + Palmitate + Glycerophosphoethanolamine | cytosol | 3.1.1.5 | (peg.1705) or (peg.4631) | -
rxn08848: Lysophospholipase L2 (2-acylglycerophosphoglycerol, n-C16:0) | H2O + 2-Acyl-sn-glycero-3-phosphoglycerol hexadecanoyl <-> H+ + Palmitate + Glycerophosphoglycerol | cytosol | 3.1.1.5 | (peg.1705) or (peg.4631) | -
rxn08849: Lysophospholipase L2 (2-acylglycerophosphoglycerol, n-C16:1) | H2O + 2-Acyl-sn-glycero-3-phosphoglycerol hexadec-9-enoyl <-> H+ + Glycerophosphoglycerol + hexadecenoate | cytosol | 3.1.1.5 | (peg.1705) or (peg.4631) | -
rxn08847: Lysophospholipase L2 (2-acylglycerophosphoglycerol, n-C14:1) | H2O + 2-Acyl-sn-glycero-3-phosphoglycerol tetradec-7-enoyl <-> H+ + Glycerophosphoglycerol + tetradecenoate | cytosol | 3.1.1.5 | (peg.1705) or (peg.4631) | -
rxn08812: Lysophospholipase L1 (2-acylglycerophosphoglycerol, n-C14:1) (periplasm) | H2O + 1-Acyl-sn-glycero-3-phosphoglycerol tetradec-7-enoyl <-> H+ + Glycerophosphoglycerol + tetradecenoate | cytosol | 3.1.1.5 | (peg.1705) or (peg.4631) | -
rxn08811: Lysophospholipase L1 (2-acylglycerophosphoglycerol, n-C14:0) (periplasm) | H2O + 1-Acyl-sn-glycero-3-phosphoglycerol tetradecanoyl <-> H+ + Glycerophosphoglycerol + Myristic acid | cytosol | 3.1.1.5 | (peg.1705) or (peg.4631) | -
rxn08815: Lysophospholipase L1 (2-acylglycerophosphoglycerol, n-C18:0) (periplasm) | H2O + 1-Acyl-sn-glycero-3-phosphoglycerol octadecanoyl <-> H+ + ocdca + Glycerophosphoglycerol | cytosol | 3.1.1.5 | (peg.1705) or (peg.4631) | -
rxn09449: fatty-acid--CoA ligase (octadecanoate) | ATP + CoA + H+ + ocdca -> PPi + AMP + strcoa | cytosol | 6.2.1.3 | (peg.3183) or (peg.3379) or (peg.4397) or (peg.816) | -
rxn08843: Lysophospholipase L2 (2-acylglycerophosphoethanolamine, n-C18:0) | H2O + 2-Acyl-sn-glycero-3-phosphoethanolamine (n-C18:0) <-> H+ + Glycerophosphoethanolamine + ocdca | cytosol | 3.1.1.5 | (peg.1705) or (peg.4631) | -
rxn08804: Lysophospholipase L1 (2-acylglycerophosphoethanolamine, n-C14:0) (periplasm) | H2O + 1-Acyl-sn-glycero-3-phosphoethanolamine tetradecanoyl <-> H+ + Glycerophosphoethanolamine + Myristic acid | cytosol | 3.1.1.5 | (peg.1705) or (peg.4631) | -
rxn08839: Lysophospholipase L2 (2-acylglycerophosphoethanolamine, n-C14:0) | H2O + 2-Acyl-sn-glycero-3-phosphoethanolamine tetradecanoyl <-> H+ + Glycerophosphoethanolamine + Myristic acid | cytosol | 3.1.1.5 | (peg.1705) or (peg.4631) | -
rxn05736: fatty-acid--CoA ligase (tetradecanoate) | ATP + CoA + H+ + Myristic acid -> PPi + AMP + Myristoyl-CoA | cytosol | 6.2.1.3 | (peg.3183) or (peg.3379) or (peg.4397) or (peg.816) | -
rxn08846: Lysophospholipase L2 (2-acylglycerophosphoglycerol, n-C14:0) | H2O + 2-Acyl-sn-glycero-3-phosphoglycerol tetradecanoyl <-> H+ + Glycerophosphoglycerol + Myristic acid | cytosol | 3.1.1.5 | (peg.1705) or (peg.4631) | -
rxn08850: Lysophospholipase L2 (2-acylglycerophosphoglycerol, n-C18:0) | H2O + 2-Acyl-sn-glycero-3-phosphoglycerol octadecanoyl <-> H+ + ocdca + Glycerophosphoglycerol | cytosol | 3.1.1.5 | (peg.1705) or (peg.4631) | -
rxn09142: Phospholipase A1 (phosphatidylglycerol, n-C18:0) (periplasm) | H2O + Phosphatidylglycerol dioctadecanoyl <-> H+ + ocdca + 2-Acyl-sn-glycero-3-phosphoglycerol octadecanoyl | cytosol | 3.1.1.32 | GAPFILLING | -